bin_145 (David-Lee86/min-com-choc): tRNA-uridine 2-thiolation and selenation (bacteria)
Organism: an organism or community that the file does not name
11 reactions and 6 genes.

1. RXN0-7081
   a 5-carboxymethylaminomethyl-2-thiouridine34 in tRNA + H2O + FAD + 2 H+ => a 5-(aminomethyl)-2-thiouridine34 in tRNA + glyoxylate + FADH2  (cytosol)

2. tRNA (5-methylaminomethyl-2-thiouridylate)-methyltransferase
   S-adenosyl-L-methionine + a 5-(aminomethyl)-2-thiouridine34 in tRNA => S-adenosyl-L-homocysteine + a 5-[(methylamino)methyl]-2-thiouridine34 in tRNA + H+  (cytosol)
   Genes: (bin_145_contig18_3682_4086_+) or (bin_145_contig11_16606_17517_-) or (bin_145_contig11_17442_18614_-) or (bin_145_contig18_3011_3682_+)

3. RXN-20755
   geranyl diphosphate + a 5-[(methylamino)methyl]-2-thiouridine34 in tRNA => a 5-methylaminomethyl-2-(S-geranyl)thiouridine34 in tRNA + diphosphate  (cytosol)

4. RXN-20756
   selenophosphate + a 5-methylaminomethyl-2-(S-geranyl)thiouridine34 in tRNA => a 5-methylaminomethyl-2-(Se-phospho)selenouridine34 in tRNA + (2E)-3,7-dimethylocta-2,6-diene-1-thiol  (cytosol)

5. RXN-20757
   a 5-methylaminomethyl-2-(Se-phospho)selenouridine34 in tRNA + H2O => a 5-methylaminomethyl-2-selenouridine34 in tRNA + phosphate  (cytosol)

6. RXN-18708
   a [TusD sulfur-carrier protein]-S-sulfanyl-L-cysteine + a [TusE sulfur carrier protein]-L-cysteine => a [TusD]-L-cysteine + a [TusE sulfur carrier protein]-S-sulfanylcysteine  (cytosol)

7. aldose 1-epimerase
   a [TusA sulfur-carrier protein]-S-sulfanyl-L-cysteine + a [TusD]-L-cysteine => a [TusA]-L-cysteine + a [TusD sulfur-carrier protein]-S-sulfanyl-L-cysteine  (cytosol)

8. RXN-22700
   L-cysteine + a [TusA]-L-cysteine => L-alanine + a [TusA sulfur-carrier protein]-S-sulfanyl-L-cysteine  (cytosol)
   Genes: (bin_145_contig14_147604_148398_-) or (bin_145_contig14_148476_148817_-)

9. RXN-22699
   a [TusE sulfur carrier protein]-S-sulfanylcysteine + a [tRNA-uridine 2-sulfurtransferase]-L-cysteine => a [tRNA-uridine 2-sulfurtransferase]-S-sulfanyl-L-cysteine + a [TusE sulfur carrier protein]-L-cysteine  (cytosol)

10. RXN0-2023
   a uridine34 in tRNA + a [tRNA-uridine 2-sulfurtransferase]-S-sulfanyl-L-cysteine + ATP + a reduced two electron carrier => a 2-thiouridine34 in tRNA + a [tRNA-uridine 2-sulfurtransferase]-L-cysteine + AMP + diphosphate + an oxidized electron carrier + H+  (cytosol)
   Genes: (bin_145_contig18_3011_3682_+) or (bin_145_contig18_3682_4086_+)

11. RXN-18710
   a 2-thiouridine34 in tRNA + GTP + a 5,10-methylenetetrahydrofolate + glycine + H2O + an oxidized electron carrier => a 5-carboxymethylaminomethyl-2-thiouridine34 in tRNA + GDP + phosphate + a 7,8-dihydrofolate + 2 H+ + a reduced two electron carrier  (cytosol)